map00030 in Lactiplantibacillus plantarum WCFS1
Subsystem of AU1 (SystemsBioinformatics/pub-data), a genome-scale metabolic model of Lactiplantibacillus plantarum WCFS1. It holds 19 reactions and 26 genes.

1. Glucose 6-phosphate dehydrogenase, EC 1.1.1.363, 1.1.1.49
   D-Glucose 6-phosphate + NADP+ <-> NADPH + 6-phospho-D-glucono-1,5-lactone + H+  (cytosol)
   Genes: lp_2681

2. 6-phosphogluconolactonase, EC 3.1.1.31
   6-phospho-D-glucono-1,5-lactone + H2O -> 6-Phospho-D-gluconate + H+  (cytosol)
   Genes: lp_2219

3. Phosphogluconate dehydrogenase, EC 1.1.1.351, 1.1.1.44
   NADP+ + 6-Phospho-D-gluconate -> NADPH + CO2 + D-Ribulose 5-phosphate  (cytosol)
   Genes: (lp_1251) or (lp_1541)

4. Ribulose 5-phosphate 3-epimerase, EC 5.1.3.1
   D-Ribulose 5-phosphate <-> D-Xylulose 5-phosphate  (cytosol)
   Genes: lp_1621

5. Transketolase, EC 2.2.1.1
   Alpha-D-Ribose 5-phosphate + D-Xylulose 5-phosphate <-> Sedoheptulose 7-phosphate + Glyceraldehyde 3-phosphate  (cytosol)
   Genes: (lp_3538) or (lp_1083) or (lp_3135) or (lp_0489 and lp_2153) or (lp_0489 and lp_0491)

6. Transaldolase, EC 2.2.1.2
   Glyceraldehyde 3-phosphate + Sedoheptulose 7-phosphate <-> D-Erythrose 4-phosphate + D-Fructose 6-phosphate  (cytosol)
   Genes: (lp_2600) or (lp_3617) or (lp_3539)

7. Transketolase, EC 2.2.1.1
   D-Xylulose 5-phosphate + D-Erythrose 4-phosphate <-> Glyceraldehyde 3-phosphate + D-Fructose 6-phosphate  (cytosol)
   Genes: (lp_3538) or (lp_1083) or (lp_0489 and lp_2153) or (lp_0489 and lp_0491) or (lp_3135)

8. Phosphofructokinase, EC 2.7.1.11
   D-Fructose 6-phosphate + ATP C10H12N5O13P3 -> H+ + ADP C10H12N5O10P2 + D-Fructose 1,6-bisphosphate  (cytosol)
   Genes: lp_1898 and lp_2096

9. Fructose-bisphosphate aldolase, EC 4.1.2.13
   D-Fructose 1,6-bisphosphate <-> Glyceraldehyde 3-phosphate + Dihydroxyacetone phosphate  (cytosol)
   Genes: lp_0330

10. D Fructose 1 phosphate D glyceraldehyde 3 phosphate lyase, EC 4.1.2.13
   D-Fructose 1-phosphate <-> Dihydroxyacetone phosphate + D-Glyceraldehyde  (cytosol)
   Genes: lp_0330

11. Glucose-6-phosphate isomerase, EC 5.3.1.9
   D-Glucose 6-phosphate <-> D-Fructose 6-phosphate  (cytosol)
   Genes: lp_2502

12. Phosphofructokinase (s7p), EC 2.7.1, 2.7.1.11
   ATP C10H12N5O13P3 + Sedoheptulose 7-phosphate -> Sedoheptulose 1,7-bisphosphate + ADP C10H12N5O10P2 + H+  (cytosol)
   Genes: lp_1898

13. Ribose-5-phosphate isomerase, EC 5.3.1.6
   Alpha-D-Ribose 5-phosphate <-> D-Ribulose 5-phosphate  (cytosol)
   Genes: lp_0602

14. Gluconokinase, EC 2.7.1.12
   ATP C10H12N5O13P3 + D-Gluconate -> H+ + 6-Phospho-D-gluconate + ADP C10H12N5O10P2  (cytosol)
   Genes: lp_1250

15. Glucose 6 phosphate isomerase, EC 5.1.3.15, 5.3.1.9
   D-Glucose 6-phosphate <-> Beta D glucose 6 phosphate C6H11O9P  (cytosol)
   Genes: lp_2502

16. Deoxyribokinase, EC 2.7.1.15
   ATP C10H12N5O13P3 + Deoxyribose C5H10O4 -> ADP C10H12N5O10P2 + 2-Deoxy-D-ribose 5-phosphate + H+  (cytosol)
   Genes: (lp_0500) or (lp_2251) or (lp_3660)

17. Deoxyribose-phosphate aldolase, EC 4.1.2.4
   2-Deoxy-D-ribose 5-phosphate -> Acetaldehyde + Glyceraldehyde 3-phosphate  (cytosol)
   Genes: lp_0497

18. Ribokinase, EC 2.7.1.15
   ATP C10H12N5O13P3 + D-Ribose -> Alpha-D-Ribose 5-phosphate + ADP C10H12N5O10P2 + H+  (cytosol)
   Genes: (lp_0500) or (lp_2251) or (lp_3660)

19. Phosphoribosylpyrophosphate synthetase, EC 2.7.6.1
   ATP C10H12N5O13P3 + Alpha-D-Ribose 5-phosphate <-> H+ + AMP C10H12N5O7P + 5-Phospho-alpha-D-ribose 1-diphosphate  (cytosol)
   Genes: (lp_0471) or (lp_2166)